AGORA 1.03 Streptococcus thoraltensis DSM 12221, a genome-scale metabolic model of Streptococcus thoraltensis DSM 12221: subsystems with one or two reactions

Benzoate degradation
- 2-Hydroxymuconate <-> 4-Oxalocrotonate in the cytosol. 4-oxalocrotonate tautomerase, encoded by g.29709.CDS.21.

Methane metabolism
- D-arabino-6-Phospho-hex-3-ulose <-> D-Fructose 6-phosphate in the cytosol. 6-phospho-3-hexuloisomerase, encoded by g.29709.CDS.1299.

beta-Alanine metabolism
- 4-Aminobutanal + Water + Nicotinamide adenine dinucleotide -> 4-Aminobutanoate + 2 proton + Nicotinamide adenine dinucleotide - reduced in the cytosol. Aminobutyraldehyde Dehydrogenase (EC 1.2.1.-, 1.2.1.19, 1.2.1.3), encoded by g.29709.CDS.117.

Ascorbate and aldarate metabolism
- L-ascorbate-6-phosphate + Water -> 3-keto-L-gulonate-6-phosphate + proton in the cytosol. L-ascorbate 6-phosphate lactonase (EC 3.1.1, 3.1.1.-), encoded by g.29709.CDS.1152.
- D-Galactarate -> 5-Dehydro-4-deoxy-D-glucarate + Water in the cytosol. galactarate dehydratase (EC 4.2.1.42), encoded by g.29709.CDS.108 or g.29709.CDS.1411.

Biotin metabolism
- Biotinyl-5-AMP + Diphosphate -> ATP + Biotin + proton in the cytosol. biotin-[acetyl-CoA-carboxylase] ligase, irreversible, encoded by g.29709.CDS.1264.
- Holocarboxylase (biotin covalent bound to Lys residue of apoC) + ATP + Bicarbonate -> ADP + Carboxybiotin-carboxyl-carrier protein + proton + hydrogenphosphate in the cytosol. biotin-carboxyl-carrier-protein:carbon-dioxide ligase (ADP-forming), encoded by g.29709.CDS.1264 and g.29709.CDS.1300 and g.29709.CDS.1264 and g.29709.CDS.1254.

Aminobenzoate degradation
- Benzamide + Water -> benzoate + Ammonium in the cytosol. Acylamide aminohydrolase, encoded by g.29709.CDS.1531.

Heme synthesis
- Coproporphyrinogen III + 2 proton + O2 -> 2 carbon dioxide + 2 Water + Protoporphyrinogen IX in the cytosol. Coproporphyrinogen Oxidase (O2 Required) (EC 1.3.3.3), encoded by g.29709.CDS.159.
- Hydroxymethylbilane -> Water + Uroporphyrinogen III in the cytosol. Uroporphyrinogen-Iii Synthase (EC 4.2.1.75), encoded by g.29709.CDS.1994.

Others
- NG,NG-Dimethyl-L-arginine + Water <-> L-citrulline + Dimethylamine in the cytosol. NG,NG-Dimethyl-L-arginine dimethylamidohydrolase, encoded by g.29709.CDS.1752.
- Water + Peptide-L-methionine + Oxidized thioredoxin <-> Peptide-L-methionine (R)-S-oxide + Reduced thioredoxin in the cytosol. Peptide-methionine thioredoxin-disulfide S-oxidoreductase, encoded by g.29709.CDS.2099.

Nucleotide sugar metabolism
- dTTP + D-Glucose 1-phosphate + proton -> dTDP-glucose(2-) + Diphosphate in the cytosol. Glucose-1-Phosphate Thymidylyltransferase (EC 2.7.7.24), encoded by g.29709.CDS.406.
- dTDP-glucose(2-) -> dTDP-4-dehydro-6-deoxy-alpha-D-glucose(2-) + Water in the cytosol. DTDPglucose 4, 6-Dehydratase (EC 4.2.1.46), encoded by g.29709.CDS.1411 or g.29709.CDS.108.

tRNA Charging
- ATP + L-glutamate(1-) + tRNA (Glu) -> AMP + L-Glutamyl-tRNA(Glu) + Diphosphate in the cytosol. Glutamyl-tRNA synthetase (EC 6.1.1, 6.1.1.17, 6.1.1.24), encoded by g.29709.CDS.1799.

O-Glycan degradation
- GT1b + Water -> N-acetylneuraminate + GD1b in the cytosol. Sialidase, Cytosol (Neu2), encoded by g.29709.CDS.597 or g.29709.CDS.412.

Nitrogen metabolism
- proton + Nicotinamide adenine dinucleotide phosphate - reduced + Nitrate -> Water + Nicotinamide adenine dinucleotide phosphate + Nitrite in the cytosol. nitrate reductase NADPH, encoded by g.29709.CDS.633.

Unassigned
- proton + Oxaloacetate -> carbon dioxide + pyruvate in the cytosol. Oxaloacetate Decarboxylase (EC 1.1.1.38, 1.1.1.40, 4.1.1.3), encoded by g.29709.CDS.754 or g.29709.CDS.587 or g.29709.CDS.223 or g.29709.CDS.63.
- ATP + D-glycerate -> 3-Phospho-D-glycerate + ADP + proton in the cytosol. ATP:(R)-Glycerate 3-Phosphotransferase Ec:2.7.1.31, encoded by g.29709.CDS.1094 or g.29709.CDS.2115.

Oxidative phosphorylation
- Water + Diphosphate -> proton + 2 hydrogenphosphate in the cytosol. Inorganic Diphosphatase (EC 3.6.1.1), encoded by g.29709.CDS.1310.

Vitamin A metabolism
- Nicotinamide adenine dinucleotide + All-trans-Retinol <-> proton + Nicotinamide adenine dinucleotide - reduced + All-trans-Retinal in the cytosol. Retinol Dehydrogenase (All-Trans) (EC 1.1.1.1, 1.1.1.105), encoded by g.29709.CDS.1860 or g.29709.CDS.474 or g.29709.CDS.551 or g.29709.CDS.1655 or g.29709.CDS.858.

Lipoate metabolism
- ATP + Lipoate <-> lipoyl-AMP(1-) + Diphosphate in the cytosol. RE1944 (EC 2.7.7.63, 6.3.1.20), encoded by g.29709.CDS.714 or g.29709.CDS.1812.

ROS detoxification
- 2 proton + 2 superoxide -> Hydrogen peroxide + O2 in the cytosol. Superoxide Dismutase (EC 1.15.1.1), encoded by g.29709.CDS.1629.
- Hydrogen peroxide + Reduced thioredoxin -> 2 Water + Oxidized thioredoxin in the cytosol. hydrogen peroxide reductase (thioredoxin) (EC 1.11.1.15, 1.11.1.16), encoded by g.29709.CDS.1785.

Sulfur metabolism
- proton + Nicotinamide adenine dinucleotide phosphate - reduced + Oxidized thioredoxin <-> Nicotinamide adenine dinucleotide phosphate + Reduced thioredoxin in the cytosol. Thioredoxin reductase (EC 1.8.1.9), encoded by g.29709.CDS.1187 or g.29709.CDS.1140.
- 2 Reduced glutathione + thiosulfate(2-) <-> Oxidized glutathione + Hydrogen sulfide + Sulfite in the cytosol. Thiosulfate thiol sulfurtransferase, encoded by g.29709.CDS.471 or g.29709.CDS.126.

CoA catabolism
- N-[(R)-pantothenoyl]-L-cysteinate + ATP <-> N-((R)-4-Phosphopantothenoyl)-L-cysteine + ADP + proton in the cytosol. ATP:Pantothenate 4-Phosphotransferase (EC 2.7.1.33), encoded by g.29709.CDS.16.

Bile acid synthesis
- Nicotinamide adenine dinucleotide + 5beta-cholestane-3alpha,7alpha,26-triol <-> proton + Nicotinamide adenine dinucleotide - reduced + 3alpha,7alpha-dihydroxy-5beta-cholestan-26-al in the cytosol. Alcohol Dehydrogenase Bile Acid Biosynthesis, encoded by g.29709.CDS.1655 or g.29709.CDS.858 or g.29709.CDS.551 or g.29709.CDS.1860 or g.29709.CDS.474.